One subsystem of SRR9275185.asm1 (Gibbons-Lab/2021_microbiome_course_data), a genome-scale metabolic model of an organism or community that the file does not name: 7 reactions and 12 genes.
The model file names no subsystems; reactions are grouped by the subsystem or pathway that their identifiers have in BiGG, VMH, KEGG or MetaCyc, so a group may be only a fragment of its pathway.

1. Alanine racemase, EC 5.1.1.1
   L-Alanine <=> D-Alanine  (cytosol)
   Genes: k141_27_78 or k141_37_66
   Rhea 20249, 20250; KEGG R00401; MetaNetX MNXR95693

2. L-alanine transaminase, EC 2.6.1.2
   2-Oxoglutarate + L-Alanine <=> L-Glutamate + Pyruvate  (cytosol)
   Genes: k141_11_40 or k141_13_52 or k141_24_78 or k141_3_25
   Rhea 19453, 19454; KEGG R00258; MetaNetX MNXR95698

3. Aspartate transaminase, EC 2.6.1.1
   2-Oxoglutarate + L-Aspartate <=> L-Glutamate + Oxaloacetate  (cytosol)
   Genes: k141_11_40 or k141_13_52 or k141_34_30 or k141_3_25 or k141_46_15
   Rhea 21824, 21825; KEGG R00355; MetaNetX MNXR96079

4. L-asparaginase, EC 3.5.1.1, 3.5.1.38, 3.5.5.4
   L-Asparagine + H2O => L-Aspartate + Ammonium  (cytosol)
   Genes: k141_39_186 or k141_60_103
   Rhea 21016, 21017; KEGG R00485; MetaNetX MNXR96056

5. Asparagine synthase (glutamine-hydrolysing), EC 6.3.5.4
   L-Aspartate + ATP + L-Glutamine + H2O => AMP + L-Asparagine + L-Glutamate + H+ + Diphosphate  (cytosol)
   Genes: k141_60_103
   Rhea 12228, 12229; KEGG R00578; MetaNetX MNXR96059

6. L-aspartate oxidase, EC 1.4.3.16, 1.4.3.2
   L-Aspartate + H2O + O2 => Hydrogen peroxide + Ammonium + Oxaloacetate  (cytosol)
   Genes: k141_55_107
   Rhea 19025, 19026; KEGG R00357; MetaNetX MNXR96088

7. L-aspartase, EC 4.3.1.1
   L-Aspartate => Fumarate + Ammonium  (cytosol)
   Genes: k141_70_12
   Rhea 16601, 16602; KEGG R00490; MetaNetX MNXR96099

Subsystem: Alanine and Aspartate Metabolism